Pyrimidine metabolism - Campylobacter fetus subsp. venerealis 97/608
KEGG pathway cfx00240
Organism: Campylobacter fetus subsp. venerealis 97/608 (Prokaryotes > Bacteria > Campylobacterota > Campylobacter)
The steps and any description are KEGG's general ones. This genome's genes are matched to them by orthology.
Class: Metabolism > Nucleotide metabolism

Pyrimidine ribonucleotide biosynthesis, UMP => UDP/UTP,CDP/CTP (module M00052, complete in this genome):
(1) UMP <=> UDP. ATP + UMP <=> ADP + UDP (R00158, EC 2.7.4.22). Catalysed by uridylate kinase: pyrH (CFV97608_1266).
(2) UDP <=> UTP. ATP + UDP <=> ADP + UTP (R00156, EC 2.7.4.6). Catalysed by nucleoside-diphosphate kinase: ndk (CFV97608_0235).
(3) UTP => CTP. ATP + UTP + Ammonia <=> ADP + Orthophosphate + CTP (R00571, EC 6.3.4.2). Catalysed by CTP synthase: pyrG (CFV97608_1877). Alternatively: ATP + UTP + L-Glutamine + H2O <=> ADP + Orthophosphate + CTP + L-Glutamate (R00573, EC 6.3.4.2). Catalysed by CTP synthase: pyrG.
(4) CTP <=> CDP. ATP + CDP <=> ADP + CTP (R00570, EC 2.7.4.6). Catalysed by nucleoside-diphosphate kinase: ndk.

Deoxyribonucleotide biosynthesis, ADP/GDP/CDP/UDP => dATP/dGTP/dCTP/dUTP (module M00053, complete in this genome):
(1) ADP => dADP. dADP + Thioredoxin disulfide + H2O <=> Thioredoxin + ADP (R02017, EC 1.17.4.1). Catalysed by ribonucleoside-diphosphate reductase alpha chain: nrdA (CFV97608_1983); ribonucleoside-diphosphate reductase beta chain: nrdB (CFV97608_0028).
(2) dADP => dATP. ATP + dADP <=> ADP + dATP (R01137, EC 2.7.4.6). Catalysed by nucleoside-diphosphate kinase: ndk.
(3) New starting compound: GDP => dGDP. dGDP + Thioredoxin disulfide + H2O <=> GDP + Thioredoxin (R02019, EC 1.17.4.1). Catalysed by ribonucleoside-diphosphate reductase alpha chain: nrdA; ribonucleoside-diphosphate reductase beta chain: nrdB.
(4) dGDP => dGTP. ATP + dGDP <=> ADP + dGTP (R01857, EC 2.7.4.6). Catalysed by nucleoside-diphosphate kinase: ndk.
(5) New starting compound: CDP => dCDP. dCDP + Thioredoxin disulfide + H2O <=> Thioredoxin + CDP (R02024, EC 1.17.4.1). Catalysed by ribonucleoside-diphosphate reductase alpha chain: nrdA; ribonucleoside-diphosphate reductase beta chain: nrdB.
(6) dCDP <=> dCTP. ATP + dCDP <=> ADP + dCTP (R02326, EC 2.7.4.6). Catalysed by nucleoside-diphosphate kinase: ndk.
(7) New starting compound: UDP => dUDP. dUDP + Thioredoxin disulfide + H2O <=> Thioredoxin + UDP (R02018, EC 1.17.4.1). Catalysed by ribonucleoside-diphosphate reductase alpha chain: nrdA; ribonucleoside-diphosphate reductase beta chain: nrdB.
(8) dUDP <=> dUTP. ATP + dUDP <=> ADP + dUTP (R02331, EC 2.7.4.6). Catalysed by nucleoside-diphosphate kinase: ndk.

De novo pyrimidine biosynthesis, glutamine (+ PRPP) => UMP (module M00051, partly present):
(1) L-Glutamine => Carbamoyl phosphate. 2 ATP + L-Glutamine + HCO3- + H2O <=> 2 ADP + Orthophosphate + L-Glutamate + Carbamoyl phosphate (R00575, EC 6.3.5.5). Catalysed by carbamoyl-phosphate synthase large subunit: carB (CFV97608_0320); carbamoyl-phosphate synthase small subunit: carA (CFV97608_0374).
(2) Carbamoyl phosphate => N-Carbamoyl-L-aspartate. Carbamoyl phosphate + L-Aspartate <=> Orthophosphate + N-Carbamoyl-L-aspartate (R01397, EC 2.1.3.2). Catalysed by aspartate carbamoyltransferase catalytic subunit: pyrB (CFV97608_1612).
(3) N-Carbamoyl-L-aspartate <=> (S)-Dihydroorotate. (S)-Dihydroorotate + H2O <=> N-Carbamoyl-L-aspartate (R01993, EC 3.5.2.3). Catalysed by dihydroorotase: pyrC2 (CFV97608_1613).
(4) (S)-Dihydroorotate <=> Orotate. (S)-Dihydroorotate + Quinone <=> Orotate + Hydroquinone (R01868, EC 1.3.5.2). Catalysed by dihydroorotate dehydrogenase: pyrD (CFV97608_0850).
(5) Orotate + 5-Phospho-alpha-D-ribose 1-diphosphate <=> Orotidine 5'-phosphate. Orotidine 5'-phosphate + Diphosphate <=> Orotate + 5-Phospho-alpha-D-ribose 1-diphosphate (R01870, EC 2.4.2.10). Catalysed by orotate phosphoribosyltransferase: pyrE (CFV97608_1945).
(6) Orotidine 5'-phosphate => UMP. Orotidine 5'-phosphate <=> UMP + CO2 (R00965, EC 4.1.1.23). Catalysed by orotidine-5'-phosphate decarboxylase: pyrF (CFV97608_1472).

Pyrimidine deoxyribonucleotide biosynthesis, UDP => dTTP (module M00938, partly present):
(1) UDP => dUDP. Reaction R02018 (nrdA, nrdB), as in step 7 of module M00053.
(2) dUDP <=> dUTP. Reaction R02331 (ndk), as in step 8 of module M00053.
(3) dUTP => dUMP. Reaction R02100. No gene is listed for this step.
(4) dUMP => dTMP. 5,10-Methylenetetrahydrofolate + dUMP + NADPH + H+ <=> Tetrahydrofolate + dTMP + NADP+ (R06613, EC 2.1.1.148). Catalysed by thymidylate synthase (FAD): thyX (CFV97608_1963).
(5) dTMP => dTDP. ATP + dTMP <=> ADP + dTDP (R02094, EC 2.7.4.9). Catalysed by dTMP kinase: tmk (CFV97608_0956).
(6) dTDP <=> dTTP. ATP + dTDP <=> ADP + dTTP (R02093, EC 2.7.4.6). Catalysed by nucleoside-diphosphate kinase: ndk.

Further reactions:
- 3-Oxopropanoate => 3-Hydroxypropanoate. 3-Hydroxypropanoate + NADP+ <=> 3-Oxopropanoate + NADPH + H+ (R09289, EC 1.1.1.-). Catalysed by 3-hydroxy acid dehydrogenase / malonic semialdehyde reductase: CFV97608_1035.
- Uracil => UMP. UMP + Diphosphate <=> Uracil + 5-Phospho-alpha-D-ribose 1-diphosphate (R00966, EC 2.4.2.9). Catalysed by uracil phosphoribosyltransferase: upp (CFV97608_1692).
- UMP => Uridine. UMP + H2O <=> Uridine + Orthophosphate (R00963, EC 3.1.3.5). Catalysed by 5'/3'-nucleotidase: surE (CFV97608_0326); 5'-nucleotidase / UDP-sugar diphosphatase: ushA (CFV97608_1876).
- dUMP => dUDP. ATP + dUMP <=> ADP + dUDP (R02098, EC 2.7.4.9). Catalysed by dTMP kinase: tmk.
- dUMP => Deoxyuridine. dUMP + H2O <=> Deoxyuridine + Orthophosphate (R02102, EC 3.1.3.5). Catalysed by 5'/3'-nucleotidase: surE; 5'-nucleotidase / UDP-sugar diphosphatase: ushA.
- dTMP => Thymidine. dTMP + H2O <=> Thymidine + Orthophosphate (R01569, EC 3.1.3.5). Catalysed by 5'/3'-nucleotidase: surE; 5'-nucleotidase / UDP-sugar diphosphatase: ushA.
- dTTP => dTMP. dTTP + H2O <=> dTMP + Diphosphate (R11323, EC 3.6.1.-). Catalysed by nucleoside triphosphate pyrophosphatase: maf (CFV97608_1087).
- UTP => UMP. UTP + H2O <=> UMP + Diphosphate (R00662, EC 3.6.1.-). Catalysed by nucleoside triphosphate pyrophosphatase: maf.
- UTP => dUTP. UTP + Formate <=> dUTP + CO2 + H2O (R11635, EC 1.1.98.6). Catalysed by ribonucleoside-triphosphate reductase (formate): nrdD1 (CFV97608_0020).
- CTP => CMP. CTP + H2O <=> CMP + Diphosphate (R00515, EC 3.6.1.-). Catalysed by nucleoside triphosphate pyrophosphatase: maf.
- CMP => Cytidine. CMP + H2O <=> Cytidine + Orthophosphate (R00511, EC 3.1.3.5). Catalysed by 5'/3'-nucleotidase: surE; 5'-nucleotidase / UDP-sugar diphosphatase: ushA.
- dCMP => Deoxycytidine. dCMP + H2O <=> Deoxycytidine + Orthophosphate (R01664, EC 3.1.3.5). Catalysed by 5'/3'-nucleotidase: surE; 5'-nucleotidase / UDP-sugar diphosphatase: ushA.
- 2'-Deoxy-5-hydroxymethylcytidine-5'-diphosphate => 2'-Deoxy-5-hydroxymethylcytidine-5'-triphosphate. 2'-Deoxy-5-hydroxymethylcytidine-5'-diphosphate + ATP <=> 2'-Deoxy-5-hydroxymethylcytidine-5'-triphosphate + ADP (R00139, EC 2.7.4.6). Catalysed by nucleoside-diphosphate kinase: ndk.
- dCTP => dUTP. dCTP + H2O <=> dUTP + Ammonia (R02325, EC 3.5.4.13). Catalysed by dCTP deaminase: dcd (CFV97608_1699).
- CTP => dCTP. CTP + Formate <=> dCTP + CO2 + H2O (R11636, EC 1.1.98.6). Catalysed by ribonucleoside-triphosphate reductase (formate): nrdD1.
- 3'-UMP => Uridine. 3'-UMP + H2O <=> Uridine + Orthophosphate (R01877, EC 3.1.3.6). Catalysed by 5'/3'-nucleotidase: surE.
- 3'-CMP => Cytidine. 3'-CMP + H2O <=> Cytidine + Orthophosphate (R02370, EC 3.1.3.6). Catalysed by 5'/3'-nucleotidase: surE.

Modules complete in this genome:
- Pyrimidine ribonucleotide biosynthesis, UMP => UDP/UTP,CDP/CTP (M00052)
- Deoxyribonucleotide biosynthesis, ADP/GDP/CDP/UDP => dATP/dGTP/dCTP/dUTP (M00053)
